One subsystem of Path2Models BMID000000140226, a genome-scale metabolic model of Streptococcus sanguinis (strain SK36): 3 reactions and 4 genes.
The model assigns no subsystems; reactions are grouped by the KEGG pathway of their KEGG reaction, so a group may be only a fragment of its pathway. Arrows are two-way because the pipeline did not curate directions.

1. (S)-3-Hydroxybutanoyl-CoA hydro-lyase, EC 4.2.1.-, 4.2.1.116, 4.2.1.17, 4.2.1.55
   H2O + crotonoyl-CoA(4-) ⇌ (S)-3-hydroxybutanoyl-CoA(4-)  (intracellular)
   KEGG R03026

2. (S)-Hydroxydecanoyl-CoA hydro-lyase, EC 4.2.1.17, 4.2.1.74
   H2O + trans-dec-2-enoyl-CoA ⇌ (S)-3-hydroxydecanoyl-CoA  (intracellular)
   KEGG R04744

3. primary_alcohol:NAD+ oxidoreductase, EC 1.1.1.1, 1.1.1.71
   H(+) + NADH(2-) + aldehyde ⇌ NAD(+) + a primary alcohol  (intracellular)
   Genes: MetaCyc_GHEN_85_MONOMER or MetaCyc_GHEN_586_MONOMER or MetaCyc_GHEN_916_MONOMER or MetaCyc_GHEN_1886_MONOMER
   KEGG R00623, R07326

Genes: MetaCyc_GHEN_85_MONOMER, MetaCyc_GHEN_586_MONOMER, MetaCyc_GHEN_916_MONOMER, MetaCyc_GHEN_1886_MONOMER

Subsystem: Fatty acid degradation